Pyrimidine metabolism in Eggerthia catenaformis OT 569 = DSM 20559
Subsystem of 999415.3 (emmamglass/ProbioticsAndWomensHealth), a genome-scale metabolic model of Eggerthia catenaformis OT 569 = DSM 20559. It holds 61 reactions and 45 genes.
The model file names no subsystems; reactions are grouped by the subsystem or pathway that their identifiers have in BiGG, VMH, KEGG or MetaCyc, so a group may be only a fragment of its pathway.
Identifiers like ebm:SG0102_09650 are KEGG genes, often of other species, which seem to stand in for this genome's matching genes.

- CMP + ATP + H+ <-> ADP + CDP in the cytosol. Cytidylate Kinase (EC 2.7.4.14, 2.7.4.25), encoded by ebm:SG0102_09650 or awo:Awo_c05220.
- CDP + trdrd <-> dCDP + H2O + trdox in the cytosol. 2'-Deoxycytidine diphosphate:oxidized-thioredoxin 2'-oxidoreductase (EC 1.17.4.1), encoded by euu:ADJ67_04705 or pzi:CWO85_01355 or euu:ADJ67_04710 or mev:Metev_0772.
- dCMP + ATP + H+ <-> ADP + dCDP in the cytosol. Cytidylate Kinase (EC 2.7.4.14, 2.7.4.25), encoded by ebm:SG0102_09650 or awo:Awo_c05220.
- ATP + dCDP <-> dCTP + ADP in the cytosol. Dcdp Phosphotransferase (EC 2.7.4.6), encoded by mdv:C5Q96_07650.
- dCTP + Cytidine <-> CMP + H+ + dCDP in the cytosol. dCTP:cytidine 5'-phosphotransferase (EC 2.7.1.48), encoded by ebm:SG0102_09350.
- Uridine + dCTP <-> H+ + UMP + dCDP in the cytosol. dCTP:uridine 5'-phosphotransferase (EC 2.7.1.48), encoded by ebm:SG0102_09350.
- UMP + ATP + H+ <-> ADP + UDP in the cytosol. Ump Kinase (EC 2.7.4.14, 2.7.4.22, 2.7.4.4), encoded by ebm:SG0102_09650 or awo:Awo_c05220 or ebm:SG0102_16080.
- H2O + UMP -> Uridine + Phosphate in the cytosol. Rxnqt-4150 (EC 3.1.3.5), encoded by bih:BIP78_1623.
- Phosphate + Uridine <-> Uracil + Ribose 1-phosphate in the cytosol. Uridine:Phosphate Alpha-D-Ribosyltransferase (EC 2.4.2.2, 2.4.2.3), encoded by ebm:SG0102_25250.
- Phosphate + Deoxyuridine <-> Uracil + deoxyribose-1-phosphate in the cytosol. deoxyuridine:orthophosphate 2-deoxy-D-ribosyltransferase (EC 2.4.2.1, 2.4.2.23, 2.4.2.3), encoded by ebm:SG0102_07430 or ebm:SG0102_25250 or ebm:SG0102_03750 or olo:ADJ70_08330.
- Uracil + PRPP -> PPi + H+ + UMP in the cytosol. UMP diphosphorylase (EC 2.4.2.9), encoded by ebm:SG0102_29800.
- ITP + Uridine <-> H+ + IDP + UMP in the cytosol. ITP:uridine 5'-phosphotransferase (EC 2.7.1.48), encoded by ebm:SG0102_09350.
- ITP + Cytidine <-> CMP + H+ + IDP in the cytosol. ITP:cytidine 5'-phosphotransferase (EC 2.7.1.48), encoded by ebm:SG0102_09350.
- Uridine + dUTP <-> H+ + UMP + dUDP in the cytosol. dUTP:uridine 5'-phosphotransferase (EC 2.7.1.48), encoded by ebm:SG0102_09350.
- dGTP + Uridine <-> H+ + UMP + dGDP in the cytosol. dGTP:uridine 5'-phosphotransferase (EC 2.7.1.48), encoded by ebm:SG0102_09350.
- GTP + Uridine <-> GDP + H+ + UMP in the cytosol. GTP:uridine 5'-phosphotransferase (EC 2.7.1.48), encoded by ebm:SG0102_09350.
- UTP + Uridine <-> UDP + H+ + UMP in the cytosol. UTP:uridine 5'-phosphotransferase (EC 2.7.1.48), encoded by ebm:SG0102_09350.
- Uridine + TTP <-> H+ + UMP + dTDP in the cytosol. dTTP:uridine 5'-phosphotransferase (EC 2.7.1.48), encoded by ebm:SG0102_09350.
- ATP + Uridine <-> ADP + H+ + UMP in the cytosol. ATP:uridine 5'-phosphotransferase (EC 2.7.1.48), encoded by ebm:SG0102_09350.
- dATP + Uridine <-> H+ + UMP + dADP in the cytosol. dATP:uridine 5'-phosphotransferase (EC 2.7.1.48), encoded by ebm:SG0102_09350.
- dATP + Cytidine <-> CMP + H+ + dADP in the cytosol. dATP:cytidine 5'-phosphotransferase (EC 2.7.1.48), encoded by ebm:SG0102_09350.
- dTDP + ATP <-> TTP + ADP in the cytosol. Dtdp Phosphotransferase (EC 2.7.4.6), encoded by mdv:C5Q96_07650.
- TTP + Cytidine <-> CMP + H+ + dTDP in the cytosol. dTTP:cytidine 5'-phosphotransferase (EC 2.7.1.48), encoded by ebm:SG0102_09350.
- ATP + H+ + dTMP <-> ADP + dTDP in the cytosol. Thymidylate Kinase (EC 2.7.4.12, 2.7.4.13, 2.7.4.9), encoded by ebm:SG0102_00130.
- dGTP + Cytidine <-> CMP + H+ + dGDP in the cytosol. dGTP:cytidine 5'-phosphotransferase (EC 2.7.1.48), encoded by ebm:SG0102_09350.
- UDP + trdrd <-> dUDP + trdox + H2O in the cytosol. 2'-Deoxyuridine 5'-diphosphate:oxidized-thioredoxin (EC 1.17.4.1), encoded by euu:ADJ67_04705 or pzi:CWO85_01355 or euu:ADJ67_04710 or mev:Metev_0772.
- ATP + dUDP <-> ADP + dUTP in the cytosol. Dudp Phosphotransferase (EC 2.7.4.6), encoded by mdv:C5Q96_07650.
- dUTP + H2O -> PPi + 2 H+ + dUMP in the cytosol. Dutp Pyrophosphatase (EC 3.6.1.19, 3.6.1.23), encoded by ntr:B0W44_04475 or erm:EYR00_11515 or ebm:SG0102_29320.
- 5-10-Methylenetetrahydrofolate + dUMP -> dTMP + Dihydrofolate in the cytosol. 5,10-Methylenetetrahydrofolate:dUMP C-methyltransferase (EC 2.1.1.45), encoded by blau:DQQ01_12055 or lmay:DPV73_09825.
- H2O + dTMP -> Thymidine + Phosphate in the cytosol. 5'-nucleotidase (dTMP) (EC 3.1.3.35, 3.1.3.5), encoded by bih:BIP78_1623.
- Phosphate + Thymidine <-> Thymine + deoxyribose-1-phosphate in the cytosol. Thymidine:Phosphate Deoxy-Alpha-D-Ribosyltransferase (EC 2.4.2.2, 2.4.2.4), encoded by ebm:SG0102_25250.
- 5-Methylcytosine + H2O + H+ <-> Thymine + NH3 in the cytosol. 5-Methylcytosine aminohydrolase (EC 3.5.4.1), encoded by mmz:MmarC7_0117 or loki:Lokiarch_40350.
- Thymidine + ATP <-> dTMP + ADP + H+ in the cytosol. ATP:thymidine 5'-phosphotransferase (EC 2.7.1.21), encoded by ebm:SG0102_28790.
- H2O + dUMP -> Deoxyuridine + Phosphate in the cytosol. 5'-Nucleotidase (Dump) (EC 3.1.3.5), encoded by bih:BIP78_1623.
- ATP + Deoxyuridine <-> ADP + H+ + dUMP in the cytosol. ATP:deoxyuridine 5'-phosphotransferase (EC 2.7.1.21), encoded by ebm:SG0102_28790.
- H2O + H+ + dCMP <-> NH3 + dUMP in the cytosol. Dcmp Aminohydrolase (EC 3.5.4.12), encoded by erm:EYR00_09610.
- ATP + H+ + dUMP <-> ADP + dUDP in the cytosol. ATP:dUMP phosphotransferase (EC 2.7.4.4, 2.7.4.9), encoded by ebm:SG0102_00130.
- dUTP + Cytidine <-> CMP + H+ + dUDP in the cytosol. dUTP:cytidine 5'-phosphotransferase (EC 2.7.1.48), encoded by ebm:SG0102_09350.
- H2O + H+ + Deoxycytidine <-> NH3 + Deoxyuridine in the cytosol. Deoxycytidine aminohydrolase (EC 3.5.4.14, 3.5.4.5), encoded by ebm:SG0102_25440.
- NADPH + H+ + trdox <-> NADP + trdrd in the cytosol. Thioredoxin Reductase (Nadph) (EC 1.6.4.5, 1.8.1.9), encoded by taci:TDSAC_0959 or ebm:SG0102_29170 or msal:DSM43276_02439 or ran:Riean_0106 or goq:ACH46_10195.
- Cytosine + Ribose 1-phosphate -> Phosphate + Cytidine in the cytosol. Cytidine:orthophosphate alpha-D-ribosyltransferase (EC 2.4.2.2), encoded by ebm:SG0102_25250.
- H2O + H+ + Cytidine <-> NH3 + Uridine in the cytosol. Cytidine Deaminase (EC 3.5.4.5), encoded by ebm:SG0102_25440.
- UTP + Cytidine <-> UDP + CMP + H+ in the cytosol. UTP:cytidine 5'-phosphotransferase (EC 2.7.1.48), encoded by ebm:SG0102_09350.
- ATP + Cytidine <-> ADP + CMP + H+ in the cytosol. ATP:cytidine 5'-phosphotransferase (EC 2.7.1.-, 2.7.1.213, 2.7.1.48), encoded by ebm:SG0102_09350.
- GTP + Cytidine <-> GDP + CMP + H+ in the cytosol. GTP:cytidine 5'-phosphotransferase (EC 2.7.1.-, 2.7.1.48), encoded by ebm:SG0102_09350.
- ATP + CDP <-> CTP + ADP in the cytosol. ATP:CDP phosphotransferase (EC 2.7.4.6), encoded by mdv:C5Q96_07650.
- H2O + dCMP -> Deoxycytidine + Phosphate in the cytosol. 5'-Nucleotidase (Dcmp) (EC 3.1.3.-, 3.1.3.5), encoded by bih:BIP78_1623.
- H2O + CMP -> Cytidine + Phosphate in the cytosol. Cytidine-5'-Monophosphate Phosphohydrolase (EC 3.1.3.5, 3.1.3.91), encoded by bih:BIP78_1623.
- Pseudouridine + ATP <-> Pseudouridine 5'-phosphate + ADP + H+ in the cytosol. ATP:pseudouridine 5'-phosphotransferase (EC 2.7.1.83), encoded by ebm:SG0102_05710.
- Orotidylic acid + PPi + H+ <-> Orotate + PRPP in the cytosol. OPRT (EC 2.4.2.10), encoded by ebm:SG0102_21320.
- NAD + S-Dihydroorotate <-> NADH + H+ + Orotate in the cytosol. (S)-Dihydroorotate:Nad+ Oxidoreductase (EC 1.3.1.14, 1.3.3.2), encoded by ebm:SG0102_18330.
- H2CO3 + H2O + 2 ATP + L-Glutamine -> 2 ADP + Phosphate + L-Glutamate + 2 H+ + Carbamoylphosphate in the cytosol. CARBPSYN-RXN (EC 6.3.5.5), encoded by ctc:CTC_01706 or carg:RSJ17_12860 or lde:LDBND_1006 or lde:LDBND_1007 or haxi:HAALTHF_04080n.
- Carbamoylphosphate + L-Aspartate -> N-Carbamoyl-L-aspartate + Phosphate + H+ in the cytosol. ASPCARBTRANS-RXN (EC 2.1.3.2), encoded by ebm:SG0102_25280 or ebm:SG0102_25270.
- H+ + N-Carbamoyl-L-aspartate <-> S-Dihydroorotate + H2O in the cytosol. Dihydroorotase (EC 3.5.2.3), encoded by lacy:A4V08_00330.
- H+ + Orotidylic acid -> CO2 + UMP in the cytosol. ODCase (EC 4.1.1.23), encoded by erm:EYR00_06675.
- ATP + UDP <-> ADP + UTP in the cytosol. ATP:UDP phosphotransferase (EC 2.7.4.6), encoded by mdv:C5Q96_07650.
- H2O + ATP + L-Glutamine + UTP -> ADP + Phosphate + L-Glutamate + CTP + 2 H+ in the cytosol. CTP synthase (EC 6.3.4.2), encoded by vac:E4Z98_04110.
- ATP + NH3 + UTP -> ADP + Phosphate + CTP + 2 H+ in the cytosol. Utp:Ammonia Ligase (Adp-Forming) (EC 6.3.4.2), encoded by vac:E4Z98_04110.
- 2'-Deoxy-5-hydroxymethylcytidine-5'-diphosphate + ATP <-> 2'-Deoxy-5-hydroxymethylcytidine-5'-triphosphate + ADP in the cytosol. Atp:2'-Deoxy-5-Hydroxymethylcytidine-5'-Diphosphate Phosphotransferase (EC 2.7.4.6), encoded by mdv:C5Q96_07650.
- UppppU + H2O -> UTP + H+ + UMP in the cytosol. P1,P4-Bis(5'-Uridyl)-Tetraphosphate Uridylohydrolase (EC 3.6.1.17), encoded by pyw:PYWP30_01139.
- H2O + H+ + Cytosine -> NH3 + Uracil in the cytosol. Cytosine aminohydrolase (EC 3.5.4.1), encoded by mmz:MmarC7_0117 or loki:Lokiarch_40350.

Genes: euu:ADJ67_04705, pzi:CWO85_01355, euu:ADJ67_04710, mev:Metev_0772, blau:DQQ01_12055, lmay:DPV73_09825, ebm:SG0102_09650, awo:Awo_c05220, ebm:SG0102_16080, bih:BIP78_1623, taci:TDSAC_0959, ebm:SG0102_29170, msal:DSM43276_02439, ran:Riean_0106, goq:ACH46_10195, ebm:SG0102_25280, ebm:SG0102_25270, ebm:SG0102_05710, ebm:SG0102_21320, ebm:SG0102_07430, ebm:SG0102_25250, ebm:SG0102_03750, olo:ADJ70_08330, ebm:SG0102_29800, ntr:B0W44_04475, erm:EYR00_11515, ebm:SG0102_29320, ctc:CTC_01706, carg:RSJ17_12860, lde:LDBND_1006, lde:LDBND_1007, haxi:HAALTHF_04080n, erm:EYR00_06675, mdv:C5Q96_07650, vac:E4Z98_04110, pyw:PYWP30_01139, lacy:A4V08_00330, ebm:SG0102_18330, ebm:SG0102_28790, ebm:SG0102_25440, ebm:SG0102_09350, mmz:MmarC7_0117, loki:Lokiarch_40350, erm:EYR00_09610, ebm:SG0102_00130